Lactobacillus plantarum subsp. plantarum NC8 (Tjmoutinho/Lactobacillus): Retinol metabolism
Organism: Lactiplantibacillus plantarum subsp. plantarum NC8
4 reactions and 6 genes.
The model file names no subsystems; reactions are grouped by the subsystem or pathway that their identifiers have in BiGG, VMH, KEGG or MetaCyc, so a group may be only a fragment of its pathway.

1. Palmitoyl-CoA:retinol O-acyltransferase (rxn01701_c), EC 2.3.1.76
   Palmitoyl-CoA + Retinol ⇌ CoA + Retinol palmitate  (cytosol)
   Genes: 1036177_._3_._peg_._1302

2. Acyl-CoA:retinol O-acyltransferase (rxn06160_c), EC 2.3.1.76
   Retinol + Acyl-CoA ⇌ CoA + H+ + Retinyl ester  (cytosol)
   Genes: 1036177_._3_._peg_._1302

3. Retinol:NAD+ oxidoreductase (rxn01530_c), EC 1.1.1.1, 1.1.1.105
   NAD + Retinol ⇌ NADH + H+ + Retinal  (cytosol)
   Genes: 1036177_._3_._peg_._1999 or 1036177_._3_._peg_._2988 or 1036177_._3_._peg_._573 or 1036177_._3_._peg_._80 or 1036177_._3_._peg_._890

4. Palmitoyl-CoA:retinol O-acyltransferase (rxn11892_c), EC 2.3.1.76
   Palmitoyl-CoA + 11-cis-Retinol ⇌ CoA + 11-cis-Retinyl palmitate  (cytosol)
   Genes: 1036177_._3_._peg_._1302

Genes: 1036177_._3_._peg_._1302, 1036177_._3_._peg_._1999, 1036177_._3_._peg_._2988, 1036177_._3_._peg_._573, 1036177_._3_._peg_._80, 1036177_._3_._peg_._890